Model Exported from COBRA Toolbox (emilpaulitz/PCM): MetaCyc:pyrimidine deoxyribonucleotide phosphorylation
Organism: Arabidopsis thaliana
3 reactions and 3 genes.

- Adenosine 5-triphosphate + H+, proton + dCDP <-> Adenosine 5-diphosphate + dCTP in the chloroplast. ATP:dCDP phosphotransferase (EC 2.7.4.6), encoded by NDPK3 [At4g11010] or NDPK2 [At5g63310] or AT4G23900 [At4g23900]. Rhea 27678, 27679; KEGG R02326; MetaNetX MNXR101939.
- Adenosine 5-triphosphate + H+, proton + dTDP <-> Adenosine 5-diphosphate + dTTP in the chloroplast. ATP:dTDP phosphotransferase (EC 2.7.4.6), encoded by NDPK3 [At4g11010] or NDPK2 [At5g63310] or AT4G23900 [At4g23900]. Rhea 27682, 27683; KEGG R02093; MetaNetX MNXR101937.
- Adenosine 5-triphosphate + H+, proton + dTMP -> Adenosine 5-diphosphate + dTDP in the chloroplast. ATP:dTMP phosphotransferase (EC 2.7.4.12, 2.7.4.9), no gene assigned. Rhea 13517, 13518; KEGG R02094; MetaNetX MNXR97804. Imported from aragem model, gpr from Uniprot